Pathway: Glyoxylate and dicarboxylate metabolism - Citrobacter amalonaticus FDAARGOS_165
KEGG pathway caf00630
Organism: Citrobacter amalonaticus FDAARGOS_165 (Prokaryotes > Bacteria > Enterobacteria > Citrobacter)
Genes are placed on KEGG's reference pathway by orthology. The organism may not use every step.
Only part of this genome's gene assignments is listed here.
Class: Metabolism > Carbohydrate metabolism

## Glyoxylate cycle (module M00012, complete in this genome)
1) Acetyl-CoA + Oxaloacetate <=> Citrate. Citrate + CoA <=> Acetyl-CoA + H2O + Oxaloacetate (R00351, EC 2.3.3.1, 2.3.3.5). Catalysed by citrate synthase: gltA (AL524_19130); 2-methylcitrate synthase: AL524_21220.
2) Citrate <=> cis-Aconitate. Citrate <=> cis-Aconitate + H2O (R01325, EC 4.2.1.3). Catalysed by aconitate hydratase: acnA (AL524_14225); aconitate hydratase 2 / 2-methylisocitrate dehydratase: acnB (AL524_21865).
3) cis-Aconitate <=> Isocitrate. Isocitrate <=> cis-Aconitate + H2O (R01900, EC 4.2.1.3). Catalysed by aconitate hydratase: acnA; aconitate hydratase 2 / 2-methylisocitrate dehydratase: acnB.
4) Isocitrate => Glyoxylate. Isocitrate <=> Succinate + Glyoxylate (R00479, EC 4.1.3.1). Catalysed by isocitrate/methylisocitrate lyase: AL524_04860.
5) Acetyl-CoA + Glyoxylate <=> (S)-Malate. (S)-Malate + CoA <=> Acetyl-CoA + H2O + Glyoxylate (R00472, EC 2.3.3.9). Catalysed by malate synthase: AL524_04855.
6) (S)-Malate <=> Oxaloacetate. (S)-Malate + NAD+ <=> Oxaloacetate + NADH + H+ (R00342, EC 1.1.1.37). Catalysed by malate dehydrogenase: AL524_00440.

## Further reactions
  Acetyl-CoA => Acetoacetyl-CoA. 2 Acetyl-CoA <=> CoA + Acetoacetyl-CoA (R00238, EC 2.3.1.9). Catalysed by acetyl-CoA C-acetyltransferase: AL524_01255, AL524_07560, AL524_10960.
  (R)-Methylmalonyl-CoA <=> Succinyl-CoA (R00833, EC 5.4.99.2). Catalysed by methylmalonyl-CoA mutase: AL524_18790.
  2-Phosphoglycolate => Glycolate. 2-Phosphoglycolate + H2O <=> Glycolate + Orthophosphate (R01334, EC 3.1.3.18). Catalysed by phosphoglycolate phosphatase: AL524_01050.
  Hydrogen peroxide => Oxygen. 2 Hydrogen peroxide <=> Oxygen + 2 H2O (R00009, EC 1.11.1.6). Catalysed by catalase: AL524_16325.
  Glycine => L-Serine. 5,10-Methylenetetrahydrofolate + Glycine + H2O <=> Tetrahydrofolate + L-Serine (R00945, EC 2.1.2.1). Catalysed by glycine hydroxymethyltransferase: AL524_09390.
  Hydroxypyruvate => D-Glycerate. D-Glycerate + NAD+ <=> Hydroxypyruvate + NADH + H+ (R01388, EC 1.1.1.81). Catalysed by glyoxylate/hydroxypyruvate/2-ketogluconate reductase: AL524_02040; glyoxylate/hydroxypyruvate reductase: AL524_17180.
  Hydroxypyruvate => D-Glycerate. D-Glycerate + NADP+ <=> Hydroxypyruvate + NADPH + H+ (R01392, EC 1.1.1.79, 1.1.1.81). Catalysed by glyoxylate/hydroxypyruvate/2-ketogluconate reductase: AL524_02040; glyoxylate/hydroxypyruvate reductase: AL524_17180.
  Glycine => Ammonia. Glycine + Tetrahydrofolate + NAD+ <=> 5,10-Methylenetetrahydrofolate + Ammonia + CO2 + NADH + H+ (R01221, EC 1.4.1.27). Catalysed by glycine cleavage system P protein (glycine dehydrogenase): AL524_07015; dihydrolipoyl dehydrogenase: lpdA (AL524_21880); glycine cleavage system T protein (aminomethyltransferase): gcvT (AL524_07005); glycine cleavage system H protein: gcvH (AL524_07010).
  L-Glutamate => L-threo-3-Methylaspartate. L-threo-3-Methylaspartate <=> L-Glutamate (R00262, EC 5.4.99.1). Catalysed by methylaspartate mutase sigma subunit: AL524_18985; methylaspartate mutase epsilon subunit: AL524_18995.
  L-threo-3-Methylaspartate => Mesaconate. L-threo-3-Methylaspartate <=> Mesaconate + Ammonia (R03696, EC 4.3.1.2). Catalysed by methylaspartate ammonia-lyase: AL524_19000.
  Formate <=> CO2. Formate + NAD+ <=> H+ + CO2 + NADH (R00519, EC 1.17.1.9). Catalysed by formate dehydrogenase major subunit: fdnG (AL524_03920); formate dehydrogenase iron-sulfur subunit: fdxH (AL524_03915).
  Glycolaldehyde <=> Glycolate. Glycolaldehyde + NAD+ + H2O <=> Glycolate + NADH + H+ (R01333, EC 1.2.1.21). Catalysed by lactaldehyde dehydrogenase / glycolaldehyde dehydrogenase: AL524_14665.
  Glycolate <=> Glyoxylate. Glycolate + NADP+ <=> Glyoxylate + NADPH + H+ (R00465, EC 1.1.1.79). Catalysed by glyoxylate/hydroxypyruvate/2-ketogluconate reductase: AL524_02040; glyoxylate/hydroxypyruvate reductase: AL524_17180.
  L-Glutamate => L-Glutamine. ATP + L-Glutamate + Ammonia <=> ADP + Orthophosphate + L-Glutamine (R00253, EC 6.3.1.2). Catalysed by glutamine synthetase: glnA (AL524_03790).
  D-Glycerate <=> 2-Hydroxy-3-oxopropanoate. D-Glycerate + NAD+ <=> 2-Hydroxy-3-oxopropanoate + NADH + H+ (R01745, EC 1.1.1.60). Catalysed by 2-hydroxy-3-oxopropionate reductase: AL524_23620.
  D-Glycerate <=> 2-Hydroxy-3-oxopropanoate. D-Glycerate + NADP+ <=> 2-Hydroxy-3-oxopropanoate + NADPH + H+ (R01747, EC 1.1.1.60). Catalysed by 2-hydroxy-3-oxopropionate reductase: AL524_23620.
  D-Glycerate => 2-Phospho-D-glycerate. D-Glycerate + ATP <=> 2-Phospho-D-glycerate + ADP (R08572, EC 2.7.1.165). Catalysed by glycerate 2-kinase: AL524_03365, AL524_07865, AL524_23615.
  Acetate => Acetyl-CoA. ATP + Acetate + CoA <=> AMP + Diphosphate + Acetyl-CoA (R00235, EC 6.2.1.1). Catalysed by acetyl-CoA synthetase: acs (AL524_05250).
  (R,R)-Tartaric acid <=> Oxaloacetate. (R,R)-Tartaric acid <=> Oxaloacetate + H2O (R00339, EC 4.2.1.32). Catalysed by L(+)-tartrate dehydratase alpha subunit: AL524_23235; L(+)-tartrate dehydratase beta subunit: AL524_23240.
  4-Hydroxy-2-oxoglutarate <=> Pyruvate + Glyoxylate (R00470, EC 4.1.3.42). Catalysed by 2-dehydro-3-deoxyphosphogluconate aldolase / (4S)-4-hydroxy-2-oxoglutarate aldolase: AL524_13335.
  N-Formylderivatives => Formate. 10-Formyltetrahydrofolate + H2O <=> Formate + Tetrahydrofolate (R00944, EC 3.5.1.10). Catalysed by formyltetrahydrofolate deformylase: purU (AL524_14010).
  meso-Tartaric acid <=> 2-Hydroxy-3-oxosuccinate. meso-Tartaric acid + NAD+ <=> 2-Hydroxy-3-oxosuccinate + NADH + H+ (R02545, EC 1.1.1.93). Catalysed by tartrate dehydrogenase/decarboxylase / D-malate dehydrogenase: AL524_13575.
  (R,R)-Tartaric acid <=> 2-Hydroxy-3-oxosuccinate. (R,R)-Tartaric acid + NAD+ <=> 2-Hydroxy-3-oxosuccinate + NADH + H+ (R06180, EC 1.1.1.93). Catalysed by tartrate dehydrogenase/decarboxylase / D-malate dehydrogenase: AL524_13575.

## Modules complete in this genome
  Glyoxylate cycle (M00012)
  Glycine cleavage system (M00621)
